Retinol metabolism in Macaca mulatta
Subsystem of Path2Models BMID000000140466, a genome-scale metabolic model of Macaca mulatta. It holds 23 reactions and 56 genes.
The model assigns no subsystems; reactions are grouped by the KEGG pathway of their KEGG reaction, so a group may be only a fragment of its pathway. Arrows are two-way because the pipeline did not curate directions.

1. beta-Carotene:oxygen 15,15'-oxidoreductase (bond-cleaving) (MNXR941_i), EC 1.13.11.63, 1.14.99.36
   2 retinal <=> dioxygen + all-trans-beta-carotene  (intracellular)
   Genes: BCO1

2. Retinal:oxygen oxidoreductase (MNXR7226_i), EC 1.2.3.1, 1.2.3.11
   H2O + dioxygen + retinal <=> H(+) + hydrogen peroxide + retinoate  (intracellular)
   Genes: AOX1 or AOX4 or AOX2 or ALDH1A2 or ALDH1A1

3. retinal:NAD+ oxidoreductase (MNXR4570_i), EC 1.2.1.36
   H2O + retinal + NAD(+) <=> 2 H(+) + NADH(2-) + retinoate  (intracellular)
   Genes: ALDH1A2 or ALDH1A1 or AOX1 or AOX4 or AOX2

4. retinol:NAD+ oxidoreductase (MNXR4592_i), EC 1.1.1.1, 1.1.1.105
   H(+) + NADH(2-) + retinal <=> all-trans-retinol + NAD(+)  (intracellular)
   Genes: LOC697703 or ADH5 or ADH4 or ADH6 or ADH1A2 or ADH1B or ADH7 or ADH1C or RDH10 or RDH11 or RDH12 or RDH8 or RDH16 or DHRS9 or LOC714145 or DHRS4 or DHRS3 or SDR16C5 or HSD17B6 or TRAK2

5. 11-cis-retinol:NAD+ oxidoreductase (MNXR9969_i), EC 1.1.1.1, 1.1.1.105, 1.1.1.315
   H(+) + NADH(2-) + 11-cis-retinal <=> NAD(+) + 11-cis-retinol  (intracellular)
   Genes: RDH5 or RDH11

6. 11-cis-retinol: NADP+ oxidoreductase (MNXR11499_i), EC 1.1.1.-, 1.1.1.300
   H(+) + 11-cis-retinal + NADPH <=> NADP(+) + 11-cis-retinol  (intracellular)
   Genes: RDH5 or RDH11

7. all-trans-retinyl ester acylhydrolase, 11-cis-retinol forming (MNXR14240_i), EC 3.1.1.64
   retinyl ester + H2O <=> fatty acid anion + 11-cis-retinol  (intracellular)
   Genes: RPE65

8. Palmitoyl-CoA:retinol O-acyltransferase (MNXR12654_i), EC 2.3.1.76
   11-cis-retinol + palmitoyl-CoA <=> CoA + 11-cis-retinyl palmitate  (intracellular)
   Genes: AWAT2 or DGAT1

9. phosphatidylcholine:retinol O-acyltransferase (MNXR60761_i), EC 2.3.1.135
   11-cis-retinyl palmitate + 2-acylglycerophosphocholine <=> Palmitoylphosphatidylcholine + 11-cis-retinol  (intracellular)
   Genes: LRAT

10. R08383 (MNXR4595_i), EC 1.1.1.-, 1.1.1.105, 1.1.1.300, 1.1.1.315
   H(+) + 9-cis-retinal + NADPH <=> 9-cis-retinol + NADP(+)  (intracellular)
   Genes: RDH5 or RDH11 or RDH12 or LOC714145 or DHRS4

11. R08392 (MNXR60764_i), EC 1.14.14.1
   H2O + NADP(+) + all-trans-4-Hydroxyretinoic acid <=> H(+) + dioxygen + retinoate + NADPH  (intracellular)
   Genes: CYP26A1 or CYP26B1 or CYP3A7 or CYP3A4 or CYP3A5 or CYP3A43 or CYP1A1 or CYP2C76 or CYP2C8 or CYP2C18 or CYP2B6 or CYP2A24 or CYP2A23 or LOC701855 or CYP2A28P

12. R08390 (MNXR60762_i), EC 1.14.14.1
   H2O + NADP(+) + all-trans-18-Hydroxyretinoic acid <=> H(+) + dioxygen + retinoate + NADPH  (intracellular)
   Genes: CYP26A1 or CYP26B1 or CYP3A7 or CYP3A4 or CYP3A5 or CYP3A43 or CYP1A1 or CYP4A45 or CYP2C76 or CYP2C8 or CYP2C18 or CYP2B6 or CYP2A24 or CYP2A23 or LOC701855 or CYP2A28P

13. R08391 (MNXR60763_i), EC 1.14.14.1
   H2O + NADP(+) + all-trans-5,6-Epoxyretinoic acid <=> H(+) + dioxygen + retinoate + NADPH  (intracellular)
   Genes: CYP2B6 or CYP2A24 or CYP2A23 or CYP2A28P or CYP3A7 or CYP3A4 or CYP3A5 or CYP3A43

14. retinal:oxygen oxidoreductase (MNXR46053_i), EC 1.2.3.11
   H2O + 9-cis-retinal + dioxygen <=> H(+) + hydrogen peroxide + 9-cis-Retinoic acid  (intracellular)
   Genes: AOX1 or AOX4 or AOX2

15. retinal:NAD+ oxidoreductase (MNXR58224_i), EC 1.2.1.36
   H2O + 9-cis-retinal + NAD(+) <=> H(+) + H(+) + NADH(2-) + 9-cis-Retinoic acid  (intracellular)
   Genes: ALDH1A2 or ALDH1A1

16. 9-cis-retinol:NAD+ oxidoreductase (MNXR4594_i), EC 1.1.1.-, 1.1.1.1, 1.1.1.105, 1.1.1.315
   H(+) + NADH(2-) + 9-cis-retinal <=> 9-cis-retinol + NAD(+)  (intracellular)
   Genes: RDH5 or RDH11 or RDH12

17. R02902 (MNXR56019_i), EC 2.4.1.17
   UDP + retinoyl glucuronide <=> retinoate + UDP-alpha-D-glucuronate(3-)  (intracellular)
   Genes: UGT2B33 or UGT2B33 or UGT1A1 or UGT2B9*2 or UGT2B4 or LOC709234 or UGT2A3 or LOC710412

18. retinol: NADP+ oxidoreductase (MNXR4593_i), EC 1.1.1.-, 1.1.1.105, 1.1.1.300
   H(+) + retinal + NADPH <=> all-trans-retinol + NADP(+)  (intracellular)
   Genes: RDH10 or RDH11 or RDH12 or RDH8 or RDH16 or DHRS9 or LOC714145 or DHRS4 or DHRS3 or LOC697703 or TRAK2 or ADH5 or ADH4 or ADH6 or ADH1A2 or ADH1B or ADH7 or ADH1C or HSD17B6

19. Phosphatidylcholine:retinol-(cellular-retinol-binding-protein) O-acyltransferase (MNXR59663_i), EC 2.3.1.135
   retinyl ester + 2-acylglycerophosphocholine <=> a 1,2-diacyl-sn-glycero-3-phosphocholine + all-trans-retinol  (intracellular)
   Genes: LRAT

20. all-trans-13,14-dihydroretinol:acceptor 13,14-oxidoreductas (MNXR57213_i), EC 1.3.99.23
   AH2 + all-trans-retinol <=> all-trans-13,14-dihydroretinol + an oxidized electron acceptor  (intracellular)
   Genes: RETSAT

21. Acyl-CoA:retinol O-acyltransferase (MNXR7825_i), EC 2.3.1.76
   all-trans-retinol + acyl-CoA <=> CoA + retinyl ester  (intracellular)
   Genes: AWAT2 or DGAT1

22. Palmitoyl-CoA:retinol O-acyltransferase (MNXR5428_i), EC 2.3.1.76
   all-trans-retinol + palmitoyl-CoA <=> CoA + all-trans-retinyl palmitate  (intracellular)
   Genes: AWAT2 or DGAT1

23. retinyl-palmitate palmitohydrolase (MNXR6164_i), EC 3.1.1.-, 3.1.1.1, 3.1.1.13, 3.1.1.21, 3.1.1.3, 3.1.1.64
   H2O + all-trans-retinyl palmitate <=> H(+) + palmitate + all-trans-retinol  (intracellular)
   Genes: PNPLA4